Reactions with no subsystem in Komagataella phaffii GS115 (part 125 of 129)
Subsystem of modelPP_HSA (edkerk/pcSecYeastSpecies), a genome-scale metabolic model of Komagataella phaffii GS115. It holds 18092 reactions and 849 genes.

reaction | equation | compartment | EC | gene rule | PMID
r_PAS_chr1-4_0412_peptide_translation | 318 H2O + 159 ATP + 159 GTP + 3 L-Tyrosyl-tRNA(Tyr) + 5 L-Alanyl-tRNA(Ala) + 5 L-Arginyl-tRNA(Arg) + 2 L-Asparaginyl-tRNA(Asn) + 5 L-Glutaminyl-tRNA(Gln) + 2 Glycyl-tRNA(Gly) + 3 L-Isoleucyl-tRNA(Ile) + 7 L-Leucyl-tRNA(Leu) + 14 L-Lysine-tRNA (Lys) + 2 L-Methionyl-tRNA (Met) + 3 L-Phenylalanyl-tRNA(Phe) + 3 L-Prolyl-tRNA(Pro) + 4 L-Seryl-tRNA(Ser) + 7 L-Threonyl-tRNA(Thr) + 7 L-Valyl-tRNA(Val) + 4 L-Aspartyl-tRNA(Asp) + 3 L-Glutamyl-tRNA(Glu) => 318 H+ + 318 Phosphate + 159 ADP + 159 GDP + 3 tRNA(Tyr) + 5 tRNA(Ala) + 5 tRNA(Arg) + 2 tRNA(Asn) + 5 tRNA(Gln) + 2 tRNA(Gly) + 3 tRNA(Ile) + 7 tRNA(Leu) + 14 tRNA(Lys) + 2 tRNA(Met) + 3 tRNA(Phe) + 3 tRNA(Pro) + 4 tRNA(Ser) + 7 tRNA(Thr) + 7 tRNA(Val) + 4 tRNA(Asp) + 3 tRNA (Glu) + PAS_chr1-4_0412_peptide | cytoplasm | - | - | -
r_PAS_chr1-4_0422_peptide_translation | 778 H2O + 389 ATP + 389 GTP + 7 L-Tyrosyl-tRNA(Tyr) + 14 L-Alanyl-tRNA(Ala) + 21 L-Arginyl-tRNA(Arg) + 3 L-Asparaginyl-tRNA(Asn) + 8 L-Glutaminyl-tRNA(Gln) + 13 Glycyl-tRNA(Gly) + 4 L-Histidyl-tRNA(His) + 11 L-Isoleucyl-tRNA(Ile) + 19 L-Leucyl-tRNA(Leu) + 19 L-Lysine-tRNA (Lys) + 3 L-Methionyl-tRNA (Met) + 7 L-Phenylalanyl-tRNA(Phe) + 7 L-Prolyl-tRNA(Pro) + 13 L-Seryl-tRNA(Ser) + 8 L-Threonyl-tRNA(Thr) + 10 L-Valyl-tRNA(Val) + 9 L-Aspartyl-tRNA(Asp) + 18 L-Glutamyl-tRNA(Glu) => 778 H+ + 778 Phosphate + 389 ADP + 389 GDP + 7 tRNA(Tyr) + 14 tRNA(Ala) + 21 tRNA(Arg) + 3 tRNA(Asn) + 8 tRNA(Gln) + 13 tRNA(Gly) + 4 tRNA(His) + 11 tRNA(Ile) + 19 tRNA(Leu) + 19 tRNA(Lys) + 3 tRNA(Met) + 7 tRNA(Phe) + 7 tRNA(Pro) + 13 tRNA(Ser) + 8 tRNA(Thr) + 10 tRNA(Val) + 9 tRNA(Asp) + 18 tRNA (Glu) + PAS_chr1-4_0422_peptide | cytoplasm | - | - | -
r_PAS_chr1-4_0461_peptide_translation | 1590 H2O + 795 ATP + 795 GTP + 12 L-Tyrosyl-tRNA(Tyr) + 20 L-Alanyl-tRNA(Ala) + 20 L-Arginyl-tRNA(Arg) + 19 L-Asparaginyl-tRNA(Asn) + 5 L-Cysteinyl-tRNA(Cys) + 18 L-Glutaminyl-tRNA(Gln) + 25 Glycyl-tRNA(Gly) + 7 L-Histidyl-tRNA(His) + 29 L-Isoleucyl-tRNA(Ile) + 31 L-Leucyl-tRNA(Leu) + 33 L-Lysine-tRNA (Lys) + 16 L-Methionyl-tRNA (Met) + 15 L-Phenylalanyl-tRNA(Phe) + 9 L-Prolyl-tRNA(Pro) + 19 L-Seryl-tRNA(Ser) + 27 L-Threonyl-tRNA(Thr) + 3 L-Tryptophanyl-tRNA(Trp) + 36 L-Valyl-tRNA(Val) + 26 L-Aspartyl-tRNA(Asp) + 27 L-Glutamyl-tRNA(Glu) => 1590 H+ + 1590 Phosphate + 795 ADP + 795 GDP + 12 tRNA(Tyr) + 20 tRNA(Ala) + 20 tRNA(Arg) + 19 tRNA(Asn) + 5 tRNA(Cys) + 18 tRNA(Gln) + 25 tRNA(Gly) + 7 tRNA(His) + 29 tRNA(Ile) + 31 tRNA(Leu) + 33 tRNA(Lys) + 16 tRNA(Met) + 15 tRNA(Phe) + 9 tRNA(Pro) + 19 tRNA(Ser) + 27 tRNA(Thr) + 3 tRNA(Trp) + 36 tRNA(Val) + 26 tRNA(Asp) + 27 tRNA (Glu) + PAS_chr1-4_0461_peptide | cytoplasm | - | - | -
r_PAS_chr1-4_0471_peptide_translation | 1058 H2O + 529 ATP + 529 GTP + 7 L-Tyrosyl-tRNA(Tyr) + 33 L-Alanyl-tRNA(Ala) + 13 L-Arginyl-tRNA(Arg) + 15 L-Asparaginyl-tRNA(Asn) + 2 L-Cysteinyl-tRNA(Cys) + 6 L-Glutaminyl-tRNA(Gln) + 11 Glycyl-tRNA(Gly) + 4 L-Histidyl-tRNA(His) + 18 L-Isoleucyl-tRNA(Ile) + 17 L-Leucyl-tRNA(Leu) + 10 L-Lysine-tRNA (Lys) + 4 L-Methionyl-tRNA (Met) + 10 L-Phenylalanyl-tRNA(Phe) + 17 L-Prolyl-tRNA(Pro) + 16 L-Seryl-tRNA(Ser) + 13 L-Threonyl-tRNA(Thr) + 6 L-Tryptophanyl-tRNA(Trp) + 19 L-Valyl-tRNA(Val) + 14 L-Aspartyl-tRNA(Asp) + 29 L-Glutamyl-tRNA(Glu) => 1058 H+ + 1058 Phosphate + 529 ADP + 529 GDP + 7 tRNA(Tyr) + 33 tRNA(Ala) + 13 tRNA(Arg) + 15 tRNA(Asn) + 2 tRNA(Cys) + 6 tRNA(Gln) + 11 tRNA(Gly) + 4 tRNA(His) + 18 tRNA(Ile) + 17 tRNA(Leu) + 10 tRNA(Lys) + 4 tRNA(Met) + 10 tRNA(Phe) + 17 tRNA(Pro) + 16 tRNA(Ser) + 13 tRNA(Thr) + 6 tRNA(Trp) + 19 tRNA(Val) + 14 tRNA(Asp) + 29 tRNA (Glu) + PAS_chr1-4_0471_peptide | cytoplasm | - | - | -
r_PAS_chr1-4_0490_peptide_translation | 478 H2O + 239 ATP + 239 GTP + 2 L-Tyrosyl-tRNA(Tyr) + 18 L-Alanyl-tRNA(Ala) + 2 L-Arginyl-tRNA(Arg) + 3 L-Asparaginyl-tRNA(Asn) + 2 L-Glutaminyl-tRNA(Gln) + 12 Glycyl-tRNA(Gly) + 5 L-Isoleucyl-tRNA(Ile) + 13 L-Leucyl-tRNA(Leu) + 6 L-Lysine-tRNA (Lys) + 3 L-Methionyl-tRNA (Met) + 2 L-Phenylalanyl-tRNA(Phe) + 3 L-Prolyl-tRNA(Pro) + 11 L-Seryl-tRNA(Ser) + 2 L-Threonyl-tRNA(Thr) + 6 L-Valyl-tRNA(Val) + 10 L-Aspartyl-tRNA(Asp) + 19 L-Glutamyl-tRNA(Glu) => 478 H+ + 478 Phosphate + 239 ADP + 239 GDP + 2 tRNA(Tyr) + 18 tRNA(Ala) + 2 tRNA(Arg) + 3 tRNA(Asn) + 2 tRNA(Gln) + 12 tRNA(Gly) + 5 tRNA(Ile) + 13 tRNA(Leu) + 6 tRNA(Lys) + 3 tRNA(Met) + 2 tRNA(Phe) + 3 tRNA(Pro) + 11 tRNA(Ser) + 2 tRNA(Thr) + 6 tRNA(Val) + 10 tRNA(Asp) + 19 tRNA (Glu) + PAS_chr1-4_0490_peptide | cytoplasm | - | - | -
r_PAS_chr1-4_0491_peptide_translation | 586 H2O + 293 ATP + 293 GTP + 5 L-Tyrosyl-tRNA(Tyr) + 9 L-Alanyl-tRNA(Ala) + 13 L-Arginyl-tRNA(Arg) + 7 L-Asparaginyl-tRNA(Asn) + L-Cysteinyl-tRNA(Cys) + 12 Glycyl-tRNA(Gly) + 3 L-Histidyl-tRNA(His) + 6 L-Isoleucyl-tRNA(Ile) + 15 L-Leucyl-tRNA(Leu) + 15 L-Lysine-tRNA (Lys) + 6 L-Methionyl-tRNA (Met) + 6 L-Phenylalanyl-tRNA(Phe) + 7 L-Prolyl-tRNA(Pro) + 8 L-Seryl-tRNA(Ser) + 6 L-Threonyl-tRNA(Thr) + 14 L-Valyl-tRNA(Val) + 2 L-Aspartyl-tRNA(Asp) + 11 L-Glutamyl-tRNA(Glu) => 586 H+ + 586 Phosphate + 293 ADP + 293 GDP + 5 tRNA(Tyr) + 9 tRNA(Ala) + 13 tRNA(Arg) + 7 tRNA(Asn) + tRNA(Cys) + 12 tRNA(Gly) + 3 tRNA(His) + 6 tRNA(Ile) + 15 tRNA(Leu) + 15 tRNA(Lys) + 6 tRNA(Met) + 6 tRNA(Phe) + 7 tRNA(Pro) + 8 tRNA(Ser) + 6 tRNA(Thr) + 14 tRNA(Val) + 2 tRNA(Asp) + 11 tRNA (Glu) + PAS_chr1-4_0491_peptide | cytoplasm | - | - | -
r_PAS_chr1-4_0493_peptide_translation | 1786 H2O + 893 ATP + 893 GTP + 5 L-Tyrosyl-tRNA(Tyr) + 31 L-Alanyl-tRNA(Ala) + 28 L-Arginyl-tRNA(Arg) + 21 L-Asparaginyl-tRNA(Asn) + 2 L-Cysteinyl-tRNA(Cys) + 10 L-Glutaminyl-tRNA(Gln) + 23 Glycyl-tRNA(Gly) + 6 L-Histidyl-tRNA(His) + 18 L-Isoleucyl-tRNA(Ile) + 26 L-Leucyl-tRNA(Leu) + 72 L-Lysine-tRNA (Lys) + 9 L-Methionyl-tRNA (Met) + 18 L-Phenylalanyl-tRNA(Phe) + 15 L-Prolyl-tRNA(Pro) + 35 L-Seryl-tRNA(Ser) + 16 L-Threonyl-tRNA(Thr) + 2 L-Tryptophanyl-tRNA(Trp) + 30 L-Valyl-tRNA(Val) + 28 L-Aspartyl-tRNA(Asp) + 51 L-Glutamyl-tRNA(Glu) => 1786 H+ + 1786 Phosphate + 893 ADP + 893 GDP + 5 tRNA(Tyr) + 31 tRNA(Ala) + 28 tRNA(Arg) + 21 tRNA(Asn) + 2 tRNA(Cys) + 10 tRNA(Gln) + 23 tRNA(Gly) + 6 tRNA(His) + 18 tRNA(Ile) + 26 tRNA(Leu) + 72 tRNA(Lys) + 9 tRNA(Met) + 18 tRNA(Phe) + 15 tRNA(Pro) + 35 tRNA(Ser) + 16 tRNA(Thr) + 2 tRNA(Trp) + 30 tRNA(Val) + 28 tRNA(Asp) + 51 tRNA (Glu) + PAS_chr1-4_0493_peptide | cytoplasm | - | - | -
r_PAS_chr1-4_0504_peptide_translation | 230 H2O + 115 ATP + 115 GTP + 3 L-Tyrosyl-tRNA(Tyr) + 3 L-Alanyl-tRNA(Ala) + 8 L-Arginyl-tRNA(Arg) + 3 L-Asparaginyl-tRNA(Asn) + 4 L-Cysteinyl-tRNA(Cys) + 3 L-Glutaminyl-tRNA(Gln) + 5 Glycyl-tRNA(Gly) + 4 L-Histidyl-tRNA(His) + 3 L-Isoleucyl-tRNA(Ile) + 2 L-Leucyl-tRNA(Leu) + 3 L-Lysine-tRNA (Lys) + 2 L-Methionyl-tRNA (Met) + 3 L-Phenylalanyl-tRNA(Phe) + L-Prolyl-tRNA(Pro) + 4 L-Seryl-tRNA(Ser) + L-Tryptophanyl-tRNA(Trp) + 2 L-Valyl-tRNA(Val) + L-Aspartyl-tRNA(Asp) + 2 L-Glutamyl-tRNA(Glu) => 230 H+ + 230 Phosphate + 115 ADP + 115 GDP + 3 tRNA(Tyr) + 3 tRNA(Ala) + 8 tRNA(Arg) + 3 tRNA(Asn) + 4 tRNA(Cys) + 3 tRNA(Gln) + 5 tRNA(Gly) + 4 tRNA(His) + 3 tRNA(Ile) + 2 tRNA(Leu) + 3 tRNA(Lys) + 2 tRNA(Met) + 3 tRNA(Phe) + tRNA(Pro) + 4 tRNA(Ser) + tRNA(Trp) + 2 tRNA(Val) + tRNA(Asp) + 2 tRNA (Glu) + PAS_chr1-4_0504_peptide | cytoplasm | - | - | -
r_PAS_chr1-4_0507_peptide_translation | 1738 H2O + 869 ATP + 869 GTP + 20 L-Tyrosyl-tRNA(Tyr) + 20 L-Alanyl-tRNA(Ala) + 30 L-Arginyl-tRNA(Arg) + 21 L-Asparaginyl-tRNA(Asn) + 7 L-Cysteinyl-tRNA(Cys) + 20 L-Glutaminyl-tRNA(Gln) + 18 Glycyl-tRNA(Gly) + 14 L-Histidyl-tRNA(His) + 20 L-Isoleucyl-tRNA(Ile) + 39 L-Leucyl-tRNA(Leu) + 30 L-Lysine-tRNA (Lys) + 8 L-Methionyl-tRNA (Met) + 18 L-Phenylalanyl-tRNA(Phe) + 17 L-Prolyl-tRNA(Pro) + 43 L-Seryl-tRNA(Ser) + 20 L-Threonyl-tRNA(Thr) + L-Tryptophanyl-tRNA(Trp) + 20 L-Valyl-tRNA(Val) + 27 L-Aspartyl-tRNA(Asp) + 41 L-Glutamyl-tRNA(Glu) => 1738 H+ + 1738 Phosphate + 869 ADP + 869 GDP + 20 tRNA(Tyr) + 20 tRNA(Ala) + 30 tRNA(Arg) + 21 tRNA(Asn) + 7 tRNA(Cys) + 20 tRNA(Gln) + 18 tRNA(Gly) + 14 tRNA(His) + 20 tRNA(Ile) + 39 tRNA(Leu) + 30 tRNA(Lys) + 8 tRNA(Met) + 18 tRNA(Phe) + 17 tRNA(Pro) + 43 tRNA(Ser) + 20 tRNA(Thr) + tRNA(Trp) + 20 tRNA(Val) + 27 tRNA(Asp) + 41 tRNA (Glu) + PAS_chr1-4_0507_peptide | cytoplasm | - | - | -
r_PAS_chr1-4_0521_peptide_translation | 2742 H2O + 1371 ATP + 1371 GTP + 18 L-Tyrosyl-tRNA(Tyr) + 28 L-Alanyl-tRNA(Ala) + 39 L-Arginyl-tRNA(Arg) + 30 L-Asparaginyl-tRNA(Asn) + L-Cysteinyl-tRNA(Cys) + 28 L-Glutaminyl-tRNA(Gln) + 36 Glycyl-tRNA(Gly) + 13 L-Histidyl-tRNA(His) + 32 L-Isoleucyl-tRNA(Ile) + 55 L-Leucyl-tRNA(Leu) + 69 L-Lysine-tRNA (Lys) + 19 L-Methionyl-tRNA (Met) + 26 L-Phenylalanyl-tRNA(Phe) + 33 L-Prolyl-tRNA(Pro) + 56 L-Seryl-tRNA(Ser) + 23 L-Threonyl-tRNA(Thr) + 3 L-Tryptophanyl-tRNA(Trp) + 33 L-Valyl-tRNA(Val) + 62 L-Aspartyl-tRNA(Asp) + 81 L-Glutamyl-tRNA(Glu) => 2742 H+ + 2742 Phosphate + 1371 ADP + 1371 GDP + 18 tRNA(Tyr) + 28 tRNA(Ala) + 39 tRNA(Arg) + 30 tRNA(Asn) + tRNA(Cys) + 28 tRNA(Gln) + 36 tRNA(Gly) + 13 tRNA(His) + 32 tRNA(Ile) + 55 tRNA(Leu) + 69 tRNA(Lys) + 19 tRNA(Met) + 26 tRNA(Phe) + 33 tRNA(Pro) + 56 tRNA(Ser) + 23 tRNA(Thr) + 3 tRNA(Trp) + 33 tRNA(Val) + 62 tRNA(Asp) + 81 tRNA (Glu) + PAS_chr1-4_0521_peptide | cytoplasm | - | - | -
r_PAS_chr1-4_0539_peptide_translation | 1278 H2O + 639 ATP + 639 GTP + 9 L-Tyrosyl-tRNA(Tyr) + 16 L-Alanyl-tRNA(Ala) + 19 L-Arginyl-tRNA(Arg) + 14 L-Asparaginyl-tRNA(Asn) + 12 L-Glutaminyl-tRNA(Gln) + 15 Glycyl-tRNA(Gly) + 6 L-Histidyl-tRNA(His) + 12 L-Isoleucyl-tRNA(Ile) + 29 L-Leucyl-tRNA(Leu) + 48 L-Lysine-tRNA (Lys) + 5 L-Methionyl-tRNA (Met) + 11 L-Phenylalanyl-tRNA(Phe) + 7 L-Prolyl-tRNA(Pro) + 27 L-Seryl-tRNA(Ser) + 12 L-Threonyl-tRNA(Thr) + 2 L-Tryptophanyl-tRNA(Trp) + 12 L-Valyl-tRNA(Val) + 29 L-Aspartyl-tRNA(Asp) + 34 L-Glutamyl-tRNA(Glu) => 1278 H+ + 1278 Phosphate + 639 ADP + 639 GDP + 9 tRNA(Tyr) + 16 tRNA(Ala) + 19 tRNA(Arg) + 14 tRNA(Asn) + 12 tRNA(Gln) + 15 tRNA(Gly) + 6 tRNA(His) + 12 tRNA(Ile) + 29 tRNA(Leu) + 48 tRNA(Lys) + 5 tRNA(Met) + 11 tRNA(Phe) + 7 tRNA(Pro) + 27 tRNA(Ser) + 12 tRNA(Thr) + 2 tRNA(Trp) + 12 tRNA(Val) + 29 tRNA(Asp) + 34 tRNA (Glu) + PAS_chr1-4_0539_peptide | cytoplasm | - | - | -
r_PAS_chr1-4_0567_peptide_translation | 1066 H2O + 533 ATP + 533 GTP + 13 L-Tyrosyl-tRNA(Tyr) + 20 L-Alanyl-tRNA(Ala) + 15 L-Arginyl-tRNA(Arg) + 11 L-Asparaginyl-tRNA(Asn) + 2 L-Cysteinyl-tRNA(Cys) + 11 L-Glutaminyl-tRNA(Gln) + 17 Glycyl-tRNA(Gly) + 7 L-Histidyl-tRNA(His) + 18 L-Isoleucyl-tRNA(Ile) + 25 L-Leucyl-tRNA(Leu) + 15 L-Lysine-tRNA (Lys) + 7 L-Methionyl-tRNA (Met) + 6 L-Phenylalanyl-tRNA(Phe) + 11 L-Prolyl-tRNA(Pro) + 22 L-Seryl-tRNA(Ser) + 11 L-Threonyl-tRNA(Thr) + 3 L-Tryptophanyl-tRNA(Trp) + 17 L-Valyl-tRNA(Val) + 20 L-Aspartyl-tRNA(Asp) + 15 L-Glutamyl-tRNA(Glu) => 1066 H+ + 1066 Phosphate + 533 ADP + 533 GDP + 13 tRNA(Tyr) + 20 tRNA(Ala) + 15 tRNA(Arg) + 11 tRNA(Asn) + 2 tRNA(Cys) + 11 tRNA(Gln) + 17 tRNA(Gly) + 7 tRNA(His) + 18 tRNA(Ile) + 25 tRNA(Leu) + 15 tRNA(Lys) + 7 tRNA(Met) + 6 tRNA(Phe) + 11 tRNA(Pro) + 22 tRNA(Ser) + 11 tRNA(Thr) + 3 tRNA(Trp) + 17 tRNA(Val) + 20 tRNA(Asp) + 15 tRNA (Glu) + PAS_chr1-4_0567_peptide | cytoplasm | - | - | -
r_PAS_chr1-4_0589_peptide_translation | 1058 H2O + 529 ATP + 529 GTP + 8 L-Tyrosyl-tRNA(Tyr) + 26 L-Alanyl-tRNA(Ala) + 18 L-Arginyl-tRNA(Arg) + 4 L-Asparaginyl-tRNA(Asn) + L-Cysteinyl-tRNA(Cys) + 11 L-Glutaminyl-tRNA(Gln) + 29 Glycyl-tRNA(Gly) + 4 L-Histidyl-tRNA(His) + 19 L-Isoleucyl-tRNA(Ile) + 19 L-Leucyl-tRNA(Leu) + 20 L-Lysine-tRNA (Lys) + 5 L-Methionyl-tRNA (Met) + 5 L-Phenylalanyl-tRNA(Phe) + 15 L-Prolyl-tRNA(Pro) + 22 L-Seryl-tRNA(Ser) + 15 L-Threonyl-tRNA(Thr) + 3 L-Tryptophanyl-tRNA(Trp) + 18 L-Valyl-tRNA(Val) + 9 L-Aspartyl-tRNA(Asp) + 13 L-Glutamyl-tRNA(Glu) => 1058 H+ + 1058 Phosphate + 529 ADP + 529 GDP + 8 tRNA(Tyr) + 26 tRNA(Ala) + 18 tRNA(Arg) + 4 tRNA(Asn) + tRNA(Cys) + 11 tRNA(Gln) + 29 tRNA(Gly) + 4 tRNA(His) + 19 tRNA(Ile) + 19 tRNA(Leu) + 20 tRNA(Lys) + 5 tRNA(Met) + 5 tRNA(Phe) + 15 tRNA(Pro) + 22 tRNA(Ser) + 15 tRNA(Thr) + 3 tRNA(Trp) + 18 tRNA(Val) + 9 tRNA(Asp) + 13 tRNA (Glu) + PAS_chr1-4_0589_peptide | cytoplasm | - | - | -
r_PAS_chr1-4_0592_peptide_translation | 3018 H2O + 1509 ATP + 1509 GTP + 27 L-Tyrosyl-tRNA(Tyr) + 52 L-Alanyl-tRNA(Ala) + 48 L-Arginyl-tRNA(Arg) + 26 L-Asparaginyl-tRNA(Asn) + 7 L-Cysteinyl-tRNA(Cys) + 26 L-Glutaminyl-tRNA(Gln) + 34 Glycyl-tRNA(Gly) + 20 L-Histidyl-tRNA(His) + 39 L-Isoleucyl-tRNA(Ile) + 77 L-Leucyl-tRNA(Leu) + 49 L-Lysine-tRNA (Lys) + 22 L-Methionyl-tRNA (Met) + 31 L-Phenylalanyl-tRNA(Phe) + 39 L-Prolyl-tRNA(Pro) + 52 L-Seryl-tRNA(Ser) + 41 L-Threonyl-tRNA(Thr) + 3 L-Tryptophanyl-tRNA(Trp) + 52 L-Valyl-tRNA(Val) + 44 L-Aspartyl-tRNA(Asp) + 65 L-Glutamyl-tRNA(Glu) => 3018 H+ + 3018 Phosphate + 1509 ADP + 1509 GDP + 27 tRNA(Tyr) + 52 tRNA(Ala) + 48 tRNA(Arg) + 26 tRNA(Asn) + 7 tRNA(Cys) + 26 tRNA(Gln) + 34 tRNA(Gly) + 20 tRNA(His) + 39 tRNA(Ile) + 77 tRNA(Leu) + 49 tRNA(Lys) + 22 tRNA(Met) + 31 tRNA(Phe) + 39 tRNA(Pro) + 52 tRNA(Ser) + 41 tRNA(Thr) + 3 tRNA(Trp) + 52 tRNA(Val) + 44 tRNA(Asp) + 65 tRNA (Glu) + PAS_chr1-4_0592_peptide | cytoplasm | - | - | -
r_PAS_chr1-4_0640_peptide_translation | 1994 H2O + 997 ATP + 997 GTP + 14 L-Tyrosyl-tRNA(Tyr) + 29 L-Alanyl-tRNA(Ala) + 27 L-Arginyl-tRNA(Arg) + 28 L-Asparaginyl-tRNA(Asn) + 8 L-Cysteinyl-tRNA(Cys) + 16 L-Glutaminyl-tRNA(Gln) + 31 Glycyl-tRNA(Gly) + 12 L-Histidyl-tRNA(His) + 26 L-Isoleucyl-tRNA(Ile) + 45 L-Leucyl-tRNA(Leu) + 36 L-Lysine-tRNA (Lys) + 8 L-Methionyl-tRNA (Met) + 21 L-Phenylalanyl-tRNA(Phe) + 21 L-Prolyl-tRNA(Pro) + 47 L-Seryl-tRNA(Ser) + 32 L-Threonyl-tRNA(Thr) + 6 L-Tryptophanyl-tRNA(Trp) + 40 L-Valyl-tRNA(Val) + 26 L-Aspartyl-tRNA(Asp) + 25 L-Glutamyl-tRNA(Glu) => 1994 H+ + 1994 Phosphate + 997 ADP + 997 GDP + 14 tRNA(Tyr) + 29 tRNA(Ala) + 27 tRNA(Arg) + 28 tRNA(Asn) + 8 tRNA(Cys) + 16 tRNA(Gln) + 31 tRNA(Gly) + 12 tRNA(His) + 26 tRNA(Ile) + 45 tRNA(Leu) + 36 tRNA(Lys) + 8 tRNA(Met) + 21 tRNA(Phe) + 21 tRNA(Pro) + 47 tRNA(Ser) + 32 tRNA(Thr) + 6 tRNA(Trp) + 40 tRNA(Val) + 26 tRNA(Asp) + 25 tRNA (Glu) + PAS_chr1-4_0640_peptide | cytoplasm | - | - | -
r_PAS_chr1-4_0642_peptide_translation | 990 H2O + 495 ATP + 495 GTP + 10 L-Tyrosyl-tRNA(Tyr) + 14 L-Alanyl-tRNA(Ala) + 19 L-Arginyl-tRNA(Arg) + 12 L-Asparaginyl-tRNA(Asn) + 11 L-Glutaminyl-tRNA(Gln) + 9 Glycyl-tRNA(Gly) + 7 L-Histidyl-tRNA(His) + 6 L-Isoleucyl-tRNA(Ile) + 29 L-Leucyl-tRNA(Leu) + 38 L-Lysine-tRNA (Lys) + 7 L-Methionyl-tRNA (Met) + 5 L-Phenylalanyl-tRNA(Phe) + 5 L-Prolyl-tRNA(Pro) + 7 L-Seryl-tRNA(Ser) + 13 L-Threonyl-tRNA(Thr) + L-Tryptophanyl-tRNA(Trp) + 11 L-Valyl-tRNA(Val) + 16 L-Aspartyl-tRNA(Asp) + 27 L-Glutamyl-tRNA(Glu) => 990 H+ + 990 Phosphate + 495 ADP + 495 GDP + 10 tRNA(Tyr) + 14 tRNA(Ala) + 19 tRNA(Arg) + 12 tRNA(Asn) + 11 tRNA(Gln) + 9 tRNA(Gly) + 7 tRNA(His) + 6 tRNA(Ile) + 29 tRNA(Leu) + 38 tRNA(Lys) + 7 tRNA(Met) + 5 tRNA(Phe) + 5 tRNA(Pro) + 7 tRNA(Ser) + 13 tRNA(Thr) + tRNA(Trp) + 11 tRNA(Val) + 16 tRNA(Asp) + 27 tRNA (Glu) + PAS_chr1-4_0642_peptide | cytoplasm | - | - | -
r_PAS_chr1-4_0664_peptide_translation | 3282 H2O + 1641 ATP + 1641 GTP + 21 L-Tyrosyl-tRNA(Tyr) + 49 L-Alanyl-tRNA(Ala) + 43 L-Arginyl-tRNA(Arg) + 28 L-Asparaginyl-tRNA(Asn) + 2 L-Cysteinyl-tRNA(Cys) + 25 L-Glutaminyl-tRNA(Gln) + 44 Glycyl-tRNA(Gly) + 24 L-Histidyl-tRNA(His) + 48 L-Isoleucyl-tRNA(Ile) + 63 L-Leucyl-tRNA(Leu) + 60 L-Lysine-tRNA (Lys) + 11 L-Methionyl-tRNA (Met) + 24 L-Phenylalanyl-tRNA(Phe) + 51 L-Prolyl-tRNA(Pro) + 67 L-Seryl-tRNA(Ser) + 43 L-Threonyl-tRNA(Thr) + 15 L-Tryptophanyl-tRNA(Trp) + 52 L-Valyl-tRNA(Val) + 64 L-Aspartyl-tRNA(Asp) + 86 L-Glutamyl-tRNA(Glu) => 3282 H+ + 3282 Phosphate + 1641 ADP + 1641 GDP + 21 tRNA(Tyr) + 49 tRNA(Ala) + 43 tRNA(Arg) + 28 tRNA(Asn) + 2 tRNA(Cys) + 25 tRNA(Gln) + 44 tRNA(Gly) + 24 tRNA(His) + 48 tRNA(Ile) + 63 tRNA(Leu) + 60 tRNA(Lys) + 11 tRNA(Met) + 24 tRNA(Phe) + 51 tRNA(Pro) + 67 tRNA(Ser) + 43 tRNA(Thr) + 15 tRNA(Trp) + 52 tRNA(Val) + 64 tRNA(Asp) + 86 tRNA (Glu) + PAS_chr1-4_0664_peptide | cytoplasm | - | - | -
r_PAS_chr1-4_0680_peptide_translation | 746 H2O + 373 ATP + 373 GTP + 8 L-Tyrosyl-tRNA(Tyr) + 10 L-Alanyl-tRNA(Ala) + 12 L-Arginyl-tRNA(Arg) + 8 L-Asparaginyl-tRNA(Asn) + L-Cysteinyl-tRNA(Cys) + 4 L-Glutaminyl-tRNA(Gln) + 13 Glycyl-tRNA(Gly) + 9 L-Histidyl-tRNA(His) + 10 L-Isoleucyl-tRNA(Ile) + 8 L-Leucyl-tRNA(Leu) + 19 L-Lysine-tRNA (Lys) + 4 L-Methionyl-tRNA (Met) + 11 L-Phenylalanyl-tRNA(Phe) + 11 L-Prolyl-tRNA(Pro) + 14 L-Seryl-tRNA(Ser) + 9 L-Threonyl-tRNA(Thr) + 20 L-Valyl-tRNA(Val) + 6 L-Aspartyl-tRNA(Asp) + 9 L-Glutamyl-tRNA(Glu) => 746 H+ + 746 Phosphate + 373 ADP + 373 GDP + 8 tRNA(Tyr) + 10 tRNA(Ala) + 12 tRNA(Arg) + 8 tRNA(Asn) + tRNA(Cys) + 4 tRNA(Gln) + 13 tRNA(Gly) + 9 tRNA(His) + 10 tRNA(Ile) + 8 tRNA(Leu) + 19 tRNA(Lys) + 4 tRNA(Met) + 11 tRNA(Phe) + 11 tRNA(Pro) + 14 tRNA(Ser) + 9 tRNA(Thr) + 20 tRNA(Val) + 6 tRNA(Asp) + 9 tRNA (Glu) + PAS_chr1-4_0680_peptide | cytoplasm | - | - | -
r_PAS_chr2-1_0022_peptide_translation | 982 H2O + 491 ATP + 491 GTP + 14 L-Tyrosyl-tRNA(Tyr) + 18 L-Alanyl-tRNA(Ala) + 16 L-Arginyl-tRNA(Arg) + 14 L-Asparaginyl-tRNA(Asn) + 2 L-Cysteinyl-tRNA(Cys) + 8 L-Glutaminyl-tRNA(Gln) + 16 Glycyl-tRNA(Gly) + 4 L-Histidyl-tRNA(His) + 19 L-Isoleucyl-tRNA(Ile) + 26 L-Leucyl-tRNA(Leu) + 21 L-Lysine-tRNA (Lys) + 4 L-Methionyl-tRNA (Met) + 10 L-Phenylalanyl-tRNA(Phe) + 11 L-Prolyl-tRNA(Pro) + 10 L-Seryl-tRNA(Ser) + 9 L-Threonyl-tRNA(Thr) + L-Tryptophanyl-tRNA(Trp) + 17 L-Valyl-tRNA(Val) + 6 L-Aspartyl-tRNA(Asp) + 19 L-Glutamyl-tRNA(Glu) => 982 H+ + 982 Phosphate + 491 ADP + 491 GDP + 14 tRNA(Tyr) + 18 tRNA(Ala) + 16 tRNA(Arg) + 14 tRNA(Asn) + 2 tRNA(Cys) + 8 tRNA(Gln) + 16 tRNA(Gly) + 4 tRNA(His) + 19 tRNA(Ile) + 26 tRNA(Leu) + 21 tRNA(Lys) + 4 tRNA(Met) + 10 tRNA(Phe) + 11 tRNA(Pro) + 10 tRNA(Ser) + 9 tRNA(Thr) + tRNA(Trp) + 17 tRNA(Val) + 6 tRNA(Asp) + 19 tRNA (Glu) + PAS_chr2-1_0022_peptide | cytoplasm | - | - | -
r_PAS_chr2-1_0030_peptide_translation | 1998 H2O + 999 ATP + 999 GTP + 12 L-Tyrosyl-tRNA(Tyr) + 29 L-Alanyl-tRNA(Ala) + 18 L-Arginyl-tRNA(Arg) + 20 L-Asparaginyl-tRNA(Asn) + 5 L-Cysteinyl-tRNA(Cys) + 23 L-Glutaminyl-tRNA(Gln) + 30 Glycyl-tRNA(Gly) + 12 L-Histidyl-tRNA(His) + 31 L-Isoleucyl-tRNA(Ile) + 45 L-Leucyl-tRNA(Leu) + 70 L-Lysine-tRNA (Lys) + 9 L-Methionyl-tRNA (Met) + 15 L-Phenylalanyl-tRNA(Phe) + 16 L-Prolyl-tRNA(Pro) + 27 L-Seryl-tRNA(Ser) + 29 L-Threonyl-tRNA(Thr) + 2 L-Tryptophanyl-tRNA(Trp) + 34 L-Valyl-tRNA(Val) + 32 L-Aspartyl-tRNA(Asp) + 40 L-Glutamyl-tRNA(Glu) => 1998 H+ + 1998 Phosphate + 999 ADP + 999 GDP + 12 tRNA(Tyr) + 29 tRNA(Ala) + 18 tRNA(Arg) + 20 tRNA(Asn) + 5 tRNA(Cys) + 23 tRNA(Gln) + 30 tRNA(Gly) + 12 tRNA(His) + 31 tRNA(Ile) + 45 tRNA(Leu) + 70 tRNA(Lys) + 9 tRNA(Met) + 15 tRNA(Phe) + 16 tRNA(Pro) + 27 tRNA(Ser) + 29 tRNA(Thr) + 2 tRNA(Trp) + 34 tRNA(Val) + 32 tRNA(Asp) + 40 tRNA (Glu) + PAS_chr2-1_0030_peptide | cytoplasm | - | - | -
r_PAS_chr2-1_0086_peptide_translation | 638 H2O + 319 ATP + 319 GTP + L-Tyrosyl-tRNA(Tyr) + 19 L-Alanyl-tRNA(Ala) + 15 L-Arginyl-tRNA(Arg) + 3 L-Asparaginyl-tRNA(Asn) + 8 L-Glutaminyl-tRNA(Gln) + 9 Glycyl-tRNA(Gly) + 4 L-Histidyl-tRNA(His) + 12 L-Isoleucyl-tRNA(Ile) + 6 L-Leucyl-tRNA(Leu) + 28 L-Lysine-tRNA (Lys) + 2 L-Methionyl-tRNA (Met) + 8 L-Phenylalanyl-tRNA(Phe) + 3 L-Prolyl-tRNA(Pro) + 14 L-Seryl-tRNA(Ser) + 7 L-Threonyl-tRNA(Thr) + L-Tryptophanyl-tRNA(Trp) + 5 L-Valyl-tRNA(Val) + 3 L-Aspartyl-tRNA(Asp) + 11 L-Glutamyl-tRNA(Glu) => 638 H+ + 638 Phosphate + 319 ADP + 319 GDP + tRNA(Tyr) + 19 tRNA(Ala) + 15 tRNA(Arg) + 3 tRNA(Asn) + 8 tRNA(Gln) + 9 tRNA(Gly) + 4 tRNA(His) + 12 tRNA(Ile) + 6 tRNA(Leu) + 28 tRNA(Lys) + 2 tRNA(Met) + 8 tRNA(Phe) + 3 tRNA(Pro) + 14 tRNA(Ser) + 7 tRNA(Thr) + tRNA(Trp) + 5 tRNA(Val) + 3 tRNA(Asp) + 11 tRNA (Glu) + PAS_chr2-1_0086_peptide | cytoplasm | - | - | -
r_PAS_chr2-1_0087_peptide_translation | 434 H2O + 217 ATP + 217 GTP + 5 L-Tyrosyl-tRNA(Tyr) + 8 L-Alanyl-tRNA(Ala) + 3 L-Arginyl-tRNA(Arg) + 7 L-Asparaginyl-tRNA(Asn) + L-Cysteinyl-tRNA(Cys) + 3 L-Glutaminyl-tRNA(Gln) + 10 Glycyl-tRNA(Gly) + 8 L-Isoleucyl-tRNA(Ile) + 13 L-Leucyl-tRNA(Leu) + 12 L-Lysine-tRNA (Lys) + 3 L-Methionyl-tRNA (Met) + 3 L-Phenylalanyl-tRNA(Phe) + 2 L-Prolyl-tRNA(Pro) + 9 L-Seryl-tRNA(Ser) + 8 L-Threonyl-tRNA(Thr) + 6 L-Valyl-tRNA(Val) + 4 L-Aspartyl-tRNA(Asp) + 3 L-Glutamyl-tRNA(Glu) => 434 H+ + 434 Phosphate + 217 ADP + 217 GDP + 5 tRNA(Tyr) + 8 tRNA(Ala) + 3 tRNA(Arg) + 7 tRNA(Asn) + tRNA(Cys) + 3 tRNA(Gln) + 10 tRNA(Gly) + 8 tRNA(Ile) + 13 tRNA(Leu) + 12 tRNA(Lys) + 3 tRNA(Met) + 3 tRNA(Phe) + 2 tRNA(Pro) + 9 tRNA(Ser) + 8 tRNA(Thr) + 6 tRNA(Val) + 4 tRNA(Asp) + 3 tRNA (Glu) + PAS_chr2-1_0087_peptide | cytoplasm | - | - | -
r_PAS_chr2-1_0105_peptide_translation | 2186 H2O + 1093 ATP + 1093 GTP + 17 L-Tyrosyl-tRNA(Tyr) + 37 L-Alanyl-tRNA(Ala) + 23 L-Arginyl-tRNA(Arg) + 25 L-Asparaginyl-tRNA(Asn) + 9 L-Cysteinyl-tRNA(Cys) + 19 L-Glutaminyl-tRNA(Gln) + 34 Glycyl-tRNA(Gly) + 8 L-Histidyl-tRNA(His) + 41 L-Isoleucyl-tRNA(Ile) + 60 L-Leucyl-tRNA(Leu) + 33 L-Lysine-tRNA (Lys) + 6 L-Methionyl-tRNA (Met) + 12 L-Phenylalanyl-tRNA(Phe) + 32 L-Prolyl-tRNA(Pro) + 45 L-Seryl-tRNA(Ser) + 42 L-Threonyl-tRNA(Thr) + L-Tryptophanyl-tRNA(Trp) + 43 L-Valyl-tRNA(Val) + 24 L-Aspartyl-tRNA(Asp) + 35 L-Glutamyl-tRNA(Glu) => 2186 H+ + 2186 Phosphate + 1093 ADP + 1093 GDP + 17 tRNA(Tyr) + 37 tRNA(Ala) + 23 tRNA(Arg) + 25 tRNA(Asn) + 9 tRNA(Cys) + 19 tRNA(Gln) + 34 tRNA(Gly) + 8 tRNA(His) + 41 tRNA(Ile) + 60 tRNA(Leu) + 33 tRNA(Lys) + 6 tRNA(Met) + 12 tRNA(Phe) + 32 tRNA(Pro) + 45 tRNA(Ser) + 42 tRNA(Thr) + tRNA(Trp) + 43 tRNA(Val) + 24 tRNA(Asp) + 35 tRNA (Glu) + PAS_chr2-1_0105_peptide | cytoplasm | - | - | -
r_PAS_chr2-1_0122_peptide_translation | 1066 H2O + 533 ATP + 533 GTP + 7 L-Tyrosyl-tRNA(Tyr) + 27 L-Alanyl-tRNA(Ala) + 8 L-Arginyl-tRNA(Arg) + 10 L-Asparaginyl-tRNA(Asn) + 4 L-Cysteinyl-tRNA(Cys) + 7 L-Glutaminyl-tRNA(Gln) + 26 Glycyl-tRNA(Gly) + 8 L-Histidyl-tRNA(His) + 13 L-Isoleucyl-tRNA(Ile) + 23 L-Leucyl-tRNA(Leu) + 17 L-Lysine-tRNA (Lys) + 9 L-Methionyl-tRNA (Met) + 8 L-Phenylalanyl-tRNA(Phe) + 7 L-Prolyl-tRNA(Pro) + 18 L-Seryl-tRNA(Ser) + 21 L-Threonyl-tRNA(Thr) + 3 L-Tryptophanyl-tRNA(Trp) + 21 L-Valyl-tRNA(Val) + 11 L-Aspartyl-tRNA(Asp) + 18 L-Glutamyl-tRNA(Glu) => 1066 H+ + 1066 Phosphate + 533 ADP + 533 GDP + 7 tRNA(Tyr) + 27 tRNA(Ala) + 8 tRNA(Arg) + 10 tRNA(Asn) + 4 tRNA(Cys) + 7 tRNA(Gln) + 26 tRNA(Gly) + 8 tRNA(His) + 13 tRNA(Ile) + 23 tRNA(Leu) + 17 tRNA(Lys) + 9 tRNA(Met) + 8 tRNA(Phe) + 7 tRNA(Pro) + 18 tRNA(Ser) + 21 tRNA(Thr) + 3 tRNA(Trp) + 21 tRNA(Val) + 11 tRNA(Asp) + 18 tRNA (Glu) + PAS_chr2-1_0122_peptide | cytoplasm | - | - | -
r_PAS_chr2-1_0164_peptide_translation | 3962 H2O + 1981 ATP + 1981 GTP + 35 L-Tyrosyl-tRNA(Tyr) + 33 L-Alanyl-tRNA(Ala) + 52 L-Arginyl-tRNA(Arg) + 59 L-Asparaginyl-tRNA(Asn) + 8 L-Cysteinyl-tRNA(Cys) + 41 L-Glutaminyl-tRNA(Gln) + 44 Glycyl-tRNA(Gly) + 16 L-Histidyl-tRNA(His) + 57 L-Isoleucyl-tRNA(Ile) + 149 L-Leucyl-tRNA(Leu) + 59 L-Lysine-tRNA (Lys) + 19 L-Methionyl-tRNA (Met) + 67 L-Phenylalanyl-tRNA(Phe) + 33 L-Prolyl-tRNA(Pro) + 86 L-Seryl-tRNA(Ser) + 48 L-Threonyl-tRNA(Thr) + 10 L-Tryptophanyl-tRNA(Trp) + 54 L-Valyl-tRNA(Val) + 58 L-Aspartyl-tRNA(Asp) + 62 L-Glutamyl-tRNA(Glu) => 3962 H+ + 3962 Phosphate + 1981 ADP + 1981 GDP + 35 tRNA(Tyr) + 33 tRNA(Ala) + 52 tRNA(Arg) + 59 tRNA(Asn) + 8 tRNA(Cys) + 41 tRNA(Gln) + 44 tRNA(Gly) + 16 tRNA(His) + 57 tRNA(Ile) + 149 tRNA(Leu) + 59 tRNA(Lys) + 19 tRNA(Met) + 67 tRNA(Phe) + 33 tRNA(Pro) + 86 tRNA(Ser) + 48 tRNA(Thr) + 10 tRNA(Trp) + 54 tRNA(Val) + 58 tRNA(Asp) + 62 tRNA (Glu) + PAS_chr2-1_0164_peptide | cytoplasm | - | - | -
r_PAS_chr2-1_0188_peptide_translation | 1006 H2O + 503 ATP + 503 GTP + 9 L-Tyrosyl-tRNA(Tyr) + 19 L-Alanyl-tRNA(Ala) + 10 L-Arginyl-tRNA(Arg) + 15 L-Asparaginyl-tRNA(Asn) + 9 L-Glutaminyl-tRNA(Gln) + 22 Glycyl-tRNA(Gly) + 4 L-Histidyl-tRNA(His) + 14 L-Isoleucyl-tRNA(Ile) + 25 L-Leucyl-tRNA(Leu) + 16 L-Lysine-tRNA (Lys) + 6 L-Methionyl-tRNA (Met) + 8 L-Phenylalanyl-tRNA(Phe) + 10 L-Prolyl-tRNA(Pro) + 21 L-Seryl-tRNA(Ser) + 15 L-Threonyl-tRNA(Thr) + 2 L-Tryptophanyl-tRNA(Trp) + 16 L-Valyl-tRNA(Val) + 12 L-Aspartyl-tRNA(Asp) + 18 L-Glutamyl-tRNA(Glu) => 1006 H+ + 1006 Phosphate + 503 ADP + 503 GDP + 9 tRNA(Tyr) + 19 tRNA(Ala) + 10 tRNA(Arg) + 15 tRNA(Asn) + 9 tRNA(Gln) + 22 tRNA(Gly) + 4 tRNA(His) + 14 tRNA(Ile) + 25 tRNA(Leu) + 16 tRNA(Lys) + 6 tRNA(Met) + 8 tRNA(Phe) + 10 tRNA(Pro) + 21 tRNA(Ser) + 15 tRNA(Thr) + 2 tRNA(Trp) + 16 tRNA(Val) + 12 tRNA(Asp) + 18 tRNA (Glu) + PAS_chr2-1_0188_peptide | cytoplasm | - | - | -
r_PAS_chr2-1_0222_peptide_translation | 3058 H2O + 1529 ATP + 1529 GTP + 18 L-Tyrosyl-tRNA(Tyr) + 35 L-Alanyl-tRNA(Ala) + 30 L-Arginyl-tRNA(Arg) + 42 L-Asparaginyl-tRNA(Asn) + 2 L-Cysteinyl-tRNA(Cys) + 23 L-Glutaminyl-tRNA(Gln) + 41 Glycyl-tRNA(Gly) + 17 L-Histidyl-tRNA(His) + 43 L-Isoleucyl-tRNA(Ile) + 80 L-Leucyl-tRNA(Leu) + 52 L-Lysine-tRNA (Lys) + 16 L-Methionyl-tRNA (Met) + 37 L-Phenylalanyl-tRNA(Phe) + 24 L-Prolyl-tRNA(Pro) + 73 L-Seryl-tRNA(Ser) + 49 L-Threonyl-tRNA(Thr) + 12 L-Tryptophanyl-tRNA(Trp) + 80 L-Valyl-tRNA(Val) + 52 L-Aspartyl-tRNA(Asp) + 38 L-Glutamyl-tRNA(Glu) => 3058 H+ + 3058 Phosphate + 1529 ADP + 1529 GDP + 18 tRNA(Tyr) + 35 tRNA(Ala) + 30 tRNA(Arg) + 42 tRNA(Asn) + 2 tRNA(Cys) + 23 tRNA(Gln) + 41 tRNA(Gly) + 17 tRNA(His) + 43 tRNA(Ile) + 80 tRNA(Leu) + 52 tRNA(Lys) + 16 tRNA(Met) + 37 tRNA(Phe) + 24 tRNA(Pro) + 73 tRNA(Ser) + 49 tRNA(Thr) + 12 tRNA(Trp) + 80 tRNA(Val) + 52 tRNA(Asp) + 38 tRNA (Glu) + PAS_chr2-1_0222_peptide | cytoplasm | - | - | -
r_PAS_chr2-1_0234_peptide_translation | 906 H2O + 453 ATP + 453 GTP + 6 L-Tyrosyl-tRNA(Tyr) + 9 L-Alanyl-tRNA(Ala) + 19 L-Arginyl-tRNA(Arg) + 8 L-Asparaginyl-tRNA(Asn) + 8 L-Glutaminyl-tRNA(Gln) + 15 Glycyl-tRNA(Gly) + 6 L-Histidyl-tRNA(His) + 9 L-Isoleucyl-tRNA(Ile) + 18 L-Leucyl-tRNA(Leu) + 28 L-Lysine-tRNA (Lys) + 7 L-Methionyl-tRNA (Met) + 3 L-Phenylalanyl-tRNA(Phe) + 11 L-Prolyl-tRNA(Pro) + 14 L-Seryl-tRNA(Ser) + 8 L-Threonyl-tRNA(Thr) + 3 L-Tryptophanyl-tRNA(Trp) + 16 L-Valyl-tRNA(Val) + 15 L-Aspartyl-tRNA(Asp) + 23 L-Glutamyl-tRNA(Glu) => 906 H+ + 906 Phosphate + 453 ADP + 453 GDP + 6 tRNA(Tyr) + 9 tRNA(Ala) + 19 tRNA(Arg) + 8 tRNA(Asn) + 8 tRNA(Gln) + 15 tRNA(Gly) + 6 tRNA(His) + 9 tRNA(Ile) + 18 tRNA(Leu) + 28 tRNA(Lys) + 7 tRNA(Met) + 3 tRNA(Phe) + 11 tRNA(Pro) + 14 tRNA(Ser) + 8 tRNA(Thr) + 3 tRNA(Trp) + 16 tRNA(Val) + 15 tRNA(Asp) + 23 tRNA (Glu) + PAS_chr2-1_0234_peptide | cytoplasm | - | - | -
r_PAS_chr2-1_0245_peptide_translation | 1646 H2O + 823 ATP + 823 GTP + 3 L-Tyrosyl-tRNA(Tyr) + 25 L-Alanyl-tRNA(Ala) + 28 L-Arginyl-tRNA(Arg) + 20 L-Asparaginyl-tRNA(Asn) + 22 L-Glutaminyl-tRNA(Gln) + 17 Glycyl-tRNA(Gly) + 6 L-Histidyl-tRNA(His) + 19 L-Isoleucyl-tRNA(Ile) + 27 L-Leucyl-tRNA(Leu) + 80 L-Lysine-tRNA (Lys) + 8 L-Methionyl-tRNA (Met) + 9 L-Phenylalanyl-tRNA(Phe) + 11 L-Prolyl-tRNA(Pro) + 27 L-Seryl-tRNA(Ser) + 13 L-Threonyl-tRNA(Thr) + 2 L-Tryptophanyl-tRNA(Trp) + 12 L-Valyl-tRNA(Val) + 32 L-Aspartyl-tRNA(Asp) + 50 L-Glutamyl-tRNA(Glu) => 1646 H+ + 1646 Phosphate + 823 ADP + 823 GDP + 3 tRNA(Tyr) + 25 tRNA(Ala) + 28 tRNA(Arg) + 20 tRNA(Asn) + 22 tRNA(Gln) + 17 tRNA(Gly) + 6 tRNA(His) + 19 tRNA(Ile) + 27 tRNA(Leu) + 80 tRNA(Lys) + 8 tRNA(Met) + 9 tRNA(Phe) + 11 tRNA(Pro) + 27 tRNA(Ser) + 13 tRNA(Thr) + 2 tRNA(Trp) + 12 tRNA(Val) + 32 tRNA(Asp) + 50 tRNA (Glu) + PAS_chr2-1_0245_peptide | cytoplasm | - | - | -
r_PAS_chr2-1_0267_peptide_translation | 3514 H2O + 1757 ATP + 1757 GTP + 27 L-Tyrosyl-tRNA(Tyr) + 56 L-Alanyl-tRNA(Ala) + 50 L-Arginyl-tRNA(Arg) + 39 L-Asparaginyl-tRNA(Asn) + 9 L-Cysteinyl-tRNA(Cys) + 29 L-Glutaminyl-tRNA(Gln) + 56 Glycyl-tRNA(Gly) + 20 L-Histidyl-tRNA(His) + 54 L-Isoleucyl-tRNA(Ile) + 79 L-Leucyl-tRNA(Leu) + 43 L-Lysine-tRNA (Lys) + 12 L-Methionyl-tRNA (Met) + 56 L-Phenylalanyl-tRNA(Phe) + 25 L-Prolyl-tRNA(Pro) + 80 L-Seryl-tRNA(Ser) + 44 L-Threonyl-tRNA(Thr) + 13 L-Tryptophanyl-tRNA(Trp) + 68 L-Valyl-tRNA(Val) + 62 L-Aspartyl-tRNA(Asp) + 56 L-Glutamyl-tRNA(Glu) => 3514 H+ + 3514 Phosphate + 1757 ADP + 1757 GDP + 27 tRNA(Tyr) + 56 tRNA(Ala) + 50 tRNA(Arg) + 39 tRNA(Asn) + 9 tRNA(Cys) + 29 tRNA(Gln) + 56 tRNA(Gly) + 20 tRNA(His) + 54 tRNA(Ile) + 79 tRNA(Leu) + 43 tRNA(Lys) + 12 tRNA(Met) + 56 tRNA(Phe) + 25 tRNA(Pro) + 80 tRNA(Ser) + 44 tRNA(Thr) + 13 tRNA(Trp) + 68 tRNA(Val) + 62 tRNA(Asp) + 56 tRNA (Glu) + PAS_chr2-1_0267_peptide | cytoplasm | - | - | -
r_PAS_chr2-1_0291_peptide_translation | 1114 H2O + 557 ATP + 557 GTP + 9 L-Tyrosyl-tRNA(Tyr) + 28 L-Alanyl-tRNA(Ala) + 14 L-Arginyl-tRNA(Arg) + 13 L-Asparaginyl-tRNA(Asn) + 15 L-Glutaminyl-tRNA(Gln) + 21 Glycyl-tRNA(Gly) + 5 L-Histidyl-tRNA(His) + 10 L-Isoleucyl-tRNA(Ile) + 30 L-Leucyl-tRNA(Leu) + 12 L-Lysine-tRNA (Lys) + 5 L-Methionyl-tRNA (Met) + 7 L-Phenylalanyl-tRNA(Phe) + 9 L-Prolyl-tRNA(Pro) + 18 L-Seryl-tRNA(Ser) + 18 L-Threonyl-tRNA(Thr) + L-Tryptophanyl-tRNA(Trp) + 20 L-Valyl-tRNA(Val) + 25 L-Aspartyl-tRNA(Asp) + 18 L-Glutamyl-tRNA(Glu) => 1114 H+ + 1114 Phosphate + 557 ADP + 557 GDP + 9 tRNA(Tyr) + 28 tRNA(Ala) + 14 tRNA(Arg) + 13 tRNA(Asn) + 15 tRNA(Gln) + 21 tRNA(Gly) + 5 tRNA(His) + 10 tRNA(Ile) + 30 tRNA(Leu) + 12 tRNA(Lys) + 5 tRNA(Met) + 7 tRNA(Phe) + 9 tRNA(Pro) + 18 tRNA(Ser) + 18 tRNA(Thr) + tRNA(Trp) + 20 tRNA(Val) + 25 tRNA(Asp) + 18 tRNA (Glu) + PAS_chr2-1_0291_peptide | cytoplasm | - | - | -
r_PAS_chr2-1_0362_peptide_translation | 482 H2O + 241 ATP + 241 GTP + 4 L-Tyrosyl-tRNA(Tyr) + 14 L-Alanyl-tRNA(Ala) + 19 L-Arginyl-tRNA(Arg) + 7 L-Asparaginyl-tRNA(Asn) + 5 L-Cysteinyl-tRNA(Cys) + 2 L-Glutaminyl-tRNA(Gln) + 3 Glycyl-tRNA(Gly) + 3 L-Histidyl-tRNA(His) + 5 L-Isoleucyl-tRNA(Ile) + 6 L-Leucyl-tRNA(Leu) + 12 L-Lysine-tRNA (Lys) + 3 L-Methionyl-tRNA (Met) + 2 L-Phenylalanyl-tRNA(Phe) + 6 L-Prolyl-tRNA(Pro) + 7 L-Seryl-tRNA(Ser) + 2 L-Threonyl-tRNA(Thr) + 11 L-Valyl-tRNA(Val) + 4 L-Aspartyl-tRNA(Asp) + 5 L-Glutamyl-tRNA(Glu) => 482 H+ + 482 Phosphate + 241 ADP + 241 GDP + 4 tRNA(Tyr) + 14 tRNA(Ala) + 19 tRNA(Arg) + 7 tRNA(Asn) + 5 tRNA(Cys) + 2 tRNA(Gln) + 3 tRNA(Gly) + 3 tRNA(His) + 5 tRNA(Ile) + 6 tRNA(Leu) + 12 tRNA(Lys) + 3 tRNA(Met) + 2 tRNA(Phe) + 6 tRNA(Pro) + 7 tRNA(Ser) + 2 tRNA(Thr) + 11 tRNA(Val) + 4 tRNA(Asp) + 5 tRNA (Glu) + PAS_chr2-1_0362_peptide | cytoplasm | - | - | -
r_PAS_chr2-1_0378_peptide_translation | 1742 H2O + 871 ATP + 871 GTP + 10 L-Tyrosyl-tRNA(Tyr) + 40 L-Alanyl-tRNA(Ala) + 29 L-Arginyl-tRNA(Arg) + 15 L-Asparaginyl-tRNA(Asn) + 3 L-Cysteinyl-tRNA(Cys) + 11 L-Glutaminyl-tRNA(Gln) + 26 Glycyl-tRNA(Gly) + 7 L-Histidyl-tRNA(His) + 27 L-Isoleucyl-tRNA(Ile) + 46 L-Leucyl-tRNA(Leu) + 34 L-Lysine-tRNA (Lys) + 10 L-Methionyl-tRNA (Met) + 15 L-Phenylalanyl-tRNA(Phe) + 19 L-Prolyl-tRNA(Pro) + 25 L-Seryl-tRNA(Ser) + 26 L-Threonyl-tRNA(Thr) + 2 L-Tryptophanyl-tRNA(Trp) + 34 L-Valyl-tRNA(Val) + 20 L-Aspartyl-tRNA(Asp) + 36 L-Glutamyl-tRNA(Glu) => 1742 H+ + 1742 Phosphate + 871 ADP + 871 GDP + 10 tRNA(Tyr) + 40 tRNA(Ala) + 29 tRNA(Arg) + 15 tRNA(Asn) + 3 tRNA(Cys) + 11 tRNA(Gln) + 26 tRNA(Gly) + 7 tRNA(His) + 27 tRNA(Ile) + 46 tRNA(Leu) + 34 tRNA(Lys) + 10 tRNA(Met) + 15 tRNA(Phe) + 19 tRNA(Pro) + 25 tRNA(Ser) + 26 tRNA(Thr) + 2 tRNA(Trp) + 34 tRNA(Val) + 20 tRNA(Asp) + 36 tRNA (Glu) + PAS_chr2-1_0378_peptide | cytoplasm | - | - | -
r_PAS_chr2-1_0380_peptide_translation | 2030 H2O + 1015 ATP + 1015 GTP + 13 L-Tyrosyl-tRNA(Tyr) + 37 L-Alanyl-tRNA(Ala) + 30 L-Arginyl-tRNA(Arg) + 25 L-Asparaginyl-tRNA(Asn) + 13 L-Cysteinyl-tRNA(Cys) + 21 L-Glutaminyl-tRNA(Gln) + 19 Glycyl-tRNA(Gly) + 12 L-Histidyl-tRNA(His) + 30 L-Isoleucyl-tRNA(Ile) + 47 L-Leucyl-tRNA(Leu) + 29 L-Lysine-tRNA (Lys) + 12 L-Methionyl-tRNA (Met) + 19 L-Phenylalanyl-tRNA(Phe) + 21 L-Prolyl-tRNA(Pro) + 29 L-Seryl-tRNA(Ser) + 27 L-Threonyl-tRNA(Thr) + 4 L-Tryptophanyl-tRNA(Trp) + 38 L-Valyl-tRNA(Val) + 39 L-Aspartyl-tRNA(Asp) + 42 L-Glutamyl-tRNA(Glu) => 2030 H+ + 2030 Phosphate + 1015 ADP + 1015 GDP + 13 tRNA(Tyr) + 37 tRNA(Ala) + 30 tRNA(Arg) + 25 tRNA(Asn) + 13 tRNA(Cys) + 21 tRNA(Gln) + 19 tRNA(Gly) + 12 tRNA(His) + 30 tRNA(Ile) + 47 tRNA(Leu) + 29 tRNA(Lys) + 12 tRNA(Met) + 19 tRNA(Phe) + 21 tRNA(Pro) + 29 tRNA(Ser) + 27 tRNA(Thr) + 4 tRNA(Trp) + 38 tRNA(Val) + 39 tRNA(Asp) + 42 tRNA (Glu) + PAS_chr2-1_0380_peptide | cytoplasm | - | - | -
r_PAS_chr2-1_0410_peptide_translation | 1166 H2O + 583 ATP + 583 GTP + 5 L-Tyrosyl-tRNA(Tyr) + 20 L-Alanyl-tRNA(Ala) + 11 L-Arginyl-tRNA(Arg) + 17 L-Asparaginyl-tRNA(Asn) + 5 L-Cysteinyl-tRNA(Cys) + 13 L-Glutaminyl-tRNA(Gln) + 6 Glycyl-tRNA(Gly) + 5 L-Histidyl-tRNA(His) + 21 L-Isoleucyl-tRNA(Ile) + 25 L-Leucyl-tRNA(Leu) + 33 L-Lysine-tRNA (Lys) + 11 L-Methionyl-tRNA (Met) + 9 L-Phenylalanyl-tRNA(Phe) + 16 L-Prolyl-tRNA(Pro) + 27 L-Seryl-tRNA(Ser) + 15 L-Threonyl-tRNA(Thr) + 4 L-Tryptophanyl-tRNA(Trp) + 16 L-Valyl-tRNA(Val) + 13 L-Aspartyl-tRNA(Asp) + 19 L-Glutamyl-tRNA(Glu) => 1166 H+ + 1166 Phosphate + 583 ADP + 583 GDP + 5 tRNA(Tyr) + 20 tRNA(Ala) + 11 tRNA(Arg) + 17 tRNA(Asn) + 5 tRNA(Cys) + 13 tRNA(Gln) + 6 tRNA(Gly) + 5 tRNA(His) + 21 tRNA(Ile) + 25 tRNA(Leu) + 33 tRNA(Lys) + 11 tRNA(Met) + 9 tRNA(Phe) + 16 tRNA(Pro) + 27 tRNA(Ser) + 15 tRNA(Thr) + 4 tRNA(Trp) + 16 tRNA(Val) + 13 tRNA(Asp) + 19 tRNA (Glu) + PAS_chr2-1_0410_peptide | cytoplasm | - | - | -
r_PAS_chr2-1_0481_peptide_translation | 582 H2O + 291 ATP + 291 GTP + L-Tyrosyl-tRNA(Tyr) + 16 L-Alanyl-tRNA(Ala) + 16 L-Arginyl-tRNA(Arg) + 2 L-Asparaginyl-tRNA(Asn) + L-Cysteinyl-tRNA(Cys) + 4 L-Glutaminyl-tRNA(Gln) + 17 Glycyl-tRNA(Gly) + 2 L-Histidyl-tRNA(His) + 5 L-Isoleucyl-tRNA(Ile) + 7 L-Leucyl-tRNA(Leu) + 9 L-Lysine-tRNA (Lys) + 4 L-Methionyl-tRNA (Met) + 4 L-Phenylalanyl-tRNA(Phe) + 6 L-Prolyl-tRNA(Pro) + 11 L-Seryl-tRNA(Ser) + 13 L-Threonyl-tRNA(Thr) + 14 L-Valyl-tRNA(Val) + 8 L-Aspartyl-tRNA(Asp) + 5 L-Glutamyl-tRNA(Glu) => 582 H+ + 582 Phosphate + 291 ADP + 291 GDP + tRNA(Tyr) + 16 tRNA(Ala) + 16 tRNA(Arg) + 2 tRNA(Asn) + tRNA(Cys) + 4 tRNA(Gln) + 17 tRNA(Gly) + 2 tRNA(His) + 5 tRNA(Ile) + 7 tRNA(Leu) + 9 tRNA(Lys) + 4 tRNA(Met) + 4 tRNA(Phe) + 6 tRNA(Pro) + 11 tRNA(Ser) + 13 tRNA(Thr) + 14 tRNA(Val) + 8 tRNA(Asp) + 5 tRNA (Glu) + PAS_chr2-1_0481_peptide | cytoplasm | - | - | -
r_PAS_chr2-1_0482_peptide_translation | 526 H2O + 263 ATP + 263 GTP + 2 L-Tyrosyl-tRNA(Tyr) + 8 L-Alanyl-tRNA(Ala) + 9 L-Arginyl-tRNA(Arg) + 8 L-Asparaginyl-tRNA(Asn) + L-Cysteinyl-tRNA(Cys) + 4 L-Glutaminyl-tRNA(Gln) + 11 Glycyl-tRNA(Gly) + 4 L-Histidyl-tRNA(His) + 13 L-Isoleucyl-tRNA(Ile) + 10 L-Leucyl-tRNA(Leu) + 10 L-Lysine-tRNA (Lys) + 4 L-Methionyl-tRNA (Met) + 7 L-Phenylalanyl-tRNA(Phe) + 3 L-Prolyl-tRNA(Pro) + 6 L-Seryl-tRNA(Ser) + 7 L-Threonyl-tRNA(Thr) + L-Tryptophanyl-tRNA(Trp) + 11 L-Valyl-tRNA(Val) + 6 L-Aspartyl-tRNA(Asp) + 6 L-Glutamyl-tRNA(Glu) => 526 H+ + 526 Phosphate + 263 ADP + 263 GDP + 2 tRNA(Tyr) + 8 tRNA(Ala) + 9 tRNA(Arg) + 8 tRNA(Asn) + tRNA(Cys) + 4 tRNA(Gln) + 11 tRNA(Gly) + 4 tRNA(His) + 13 tRNA(Ile) + 10 tRNA(Leu) + 10 tRNA(Lys) + 4 tRNA(Met) + 7 tRNA(Phe) + 3 tRNA(Pro) + 6 tRNA(Ser) + 7 tRNA(Thr) + tRNA(Trp) + 11 tRNA(Val) + 6 tRNA(Asp) + 6 tRNA (Glu) + PAS_chr2-1_0482_peptide | cytoplasm | - | - | -
r_PAS_chr2-1_0483_peptide_translation | 210 H2O + 105 ATP + 105 GTP + L-Tyrosyl-tRNA(Tyr) + 2 L-Alanyl-tRNA(Ala) + 7 L-Arginyl-tRNA(Arg) + 5 L-Asparaginyl-tRNA(Asn) + 4 L-Glutaminyl-tRNA(Gln) + 2 Glycyl-tRNA(Gly) + L-Histidyl-tRNA(His) + L-Isoleucyl-tRNA(Ile) + 5 L-Leucyl-tRNA(Leu) + 10 L-Lysine-tRNA (Lys) + 2 L-Methionyl-tRNA (Met) + L-Phenylalanyl-tRNA(Phe) + 3 L-Prolyl-tRNA(Pro) + L-Seryl-tRNA(Ser) + 4 L-Threonyl-tRNA(Thr) + 2 L-Tryptophanyl-tRNA(Trp) + L-Valyl-tRNA(Val) => 210 H+ + 210 Phosphate + 105 ADP + 105 GDP + tRNA(Tyr) + 2 tRNA(Ala) + 7 tRNA(Arg) + 5 tRNA(Asn) + 4 tRNA(Gln) + 2 tRNA(Gly) + tRNA(His) + tRNA(Ile) + 5 tRNA(Leu) + 10 tRNA(Lys) + 2 tRNA(Met) + tRNA(Phe) + 3 tRNA(Pro) + tRNA(Ser) + 4 tRNA(Thr) + 2 tRNA(Trp) + tRNA(Val) + PAS_chr2-1_0483_peptide | cytoplasm | - | - | -
r_PAS_chr2-1_0486_peptide_translation | 518 H2O + 259 ATP + 259 GTP + 3 L-Tyrosyl-tRNA(Tyr) + 4 L-Alanyl-tRNA(Ala) + 10 L-Arginyl-tRNA(Arg) + 5 L-Asparaginyl-tRNA(Asn) + 5 L-Cysteinyl-tRNA(Cys) + 7 L-Glutaminyl-tRNA(Gln) + 7 Glycyl-tRNA(Gly) + 2 L-Histidyl-tRNA(His) + 9 L-Isoleucyl-tRNA(Ile) + 14 L-Leucyl-tRNA(Leu) + 17 L-Lysine-tRNA (Lys) + 2 L-Methionyl-tRNA (Met) + 2 L-Phenylalanyl-tRNA(Phe) + 6 L-Prolyl-tRNA(Pro) + 9 L-Seryl-tRNA(Ser) + 8 L-Threonyl-tRNA(Thr) + 6 L-Valyl-tRNA(Val) + 7 L-Aspartyl-tRNA(Asp) + 6 L-Glutamyl-tRNA(Glu) => 518 H+ + 518 Phosphate + 259 ADP + 259 GDP + 3 tRNA(Tyr) + 4 tRNA(Ala) + 10 tRNA(Arg) + 5 tRNA(Asn) + 5 tRNA(Cys) + 7 tRNA(Gln) + 7 tRNA(Gly) + 2 tRNA(His) + 9 tRNA(Ile) + 14 tRNA(Leu) + 17 tRNA(Lys) + 2 tRNA(Met) + 2 tRNA(Phe) + 6 tRNA(Pro) + 9 tRNA(Ser) + 8 tRNA(Thr) + 6 tRNA(Val) + 7 tRNA(Asp) + 6 tRNA (Glu) + PAS_chr2-1_0486_peptide | cytoplasm | - | - | -
r_PAS_chr2-1_0584_peptide_translation | 626 H2O + 313 ATP + 313 GTP + 5 L-Tyrosyl-tRNA(Tyr) + 9 L-Alanyl-tRNA(Ala) + 11 L-Arginyl-tRNA(Arg) + 7 L-Asparaginyl-tRNA(Asn) + 2 L-Cysteinyl-tRNA(Cys) + 4 L-Glutaminyl-tRNA(Gln) + 10 Glycyl-tRNA(Gly) + 6 L-Histidyl-tRNA(His) + 10 L-Isoleucyl-tRNA(Ile) + 7 L-Leucyl-tRNA(Leu) + 21 L-Lysine-tRNA (Lys) + 3 L-Methionyl-tRNA (Met) + 8 L-Phenylalanyl-tRNA(Phe) + 8 L-Prolyl-tRNA(Pro) + 8 L-Seryl-tRNA(Ser) + 13 L-Threonyl-tRNA(Thr) + L-Tryptophanyl-tRNA(Trp) + 14 L-Valyl-tRNA(Val) + 4 L-Aspartyl-tRNA(Asp) + 5 L-Glutamyl-tRNA(Glu) => 626 H+ + 626 Phosphate + 313 ADP + 313 GDP + 5 tRNA(Tyr) + 9 tRNA(Ala) + 11 tRNA(Arg) + 7 tRNA(Asn) + 2 tRNA(Cys) + 4 tRNA(Gln) + 10 tRNA(Gly) + 6 tRNA(His) + 10 tRNA(Ile) + 7 tRNA(Leu) + 21 tRNA(Lys) + 3 tRNA(Met) + 8 tRNA(Phe) + 8 tRNA(Pro) + 8 tRNA(Ser) + 13 tRNA(Thr) + tRNA(Trp) + 14 tRNA(Val) + 4 tRNA(Asp) + 5 tRNA (Glu) + PAS_chr2-1_0584_peptide | cytoplasm | - | - | -